Path2Models BMID000000142717: genome-scale metabolic model of Pseudomonas aeruginosa NCGM2.S1
Generated automatically from KEGG and MetaCyc with the SuBliMinaL Toolbox for the Path2Models project (PMID 24180668). The file also holds 1187 placeholder transport steps without genes, one for each metabolite, which are not listed.

The model has 1224 reactions, 2317 metabolites and 916 genes. Metabolites by compartment: intracellular 1143, extracellular 1141, biomass 33.
The model assigns no subsystems; reactions are grouped by the KEGG pathway of their KEGG reaction, so a group may be only a fragment of its pathway. Arrows are two-way because the pipeline did not curate directions.

Subsystems (reactions, genes):
- Purine metabolism: 93, 77
- Arginine and proline metabolism: 68, 81
- Pyrimidine metabolism: 48, 44
- Fatty acid biosynthesis: 43, 27
- Porphyrin and chlorophyll metabolism: 42, 40
- Pyruvate metabolism: 40, 73
- Glycolysis / Gluconeogenesis: 39, 51
- Glycine, serine and threonine metabolism: 37, 48
- Fatty acid degradation: 33, 28
- Amino sugar and nucleotide sugar metabolism: 32, 27
- Cysteine and methionine metabolism: 32, 31
- Valine, leucine and isoleucine degradation: 31, 46
- Phenylalanine, tyrosine and tryptophan biosynthesis: 30, 31
- Pentose phosphate pathway: 28, 25
- Carbon fixation pathways in prokaryotes: 28, 73
- Glyoxylate and dicarboxylate metabolism: 28, 57
- Tyrosine metabolism: 28, 26
- Alanine, aspartate and glutamate metabolism: 27, 38
- Nitrogen metabolism: 27, 40
- Folate biosynthesis: 27, 23
- Methane metabolism: 26, 44
- One carbon pool by folate: 26, 21
- Citrate cycle (TCA cycle): 25, 41
- Ubiquinone and other terpenoid-quinone biosynthesis: 25, 21
- Valine, leucine and isoleucine biosynthesis: 24, 19
- Aminoacyl-tRNA biosynthesis: 24, 27
- Reactions with no subsystem: 23, 53
- Glycerophospholipid metabolism: 23, 28
- Starch and sucrose metabolism: 21, 20
- Tryptophan metabolism: 21, 31
- Propanoate metabolism: 20, 34
- Fatty acid elongation: 20, 18
- Fructose and mannose metabolism: 19, 15
- Pantothenate and CoA biosynthesis: 19, 21
- Lipopolysaccharide biosynthesis: 19, 16
- Benzoate degradation: 18, 32
- Nicotinate and nicotinamide metabolism: 18, 16
- Carbon fixation in photosynthetic organisms: 17, 14
- Glutathione metabolism: 17, 27
- Butanoate metabolism: 17, 45
- Phenylalanine metabolism: 17, 29
- Vitamin B6 metabolism: 17, 9
- Biotin metabolism: 17, 21
- Terpenoid backbone biosynthesis: 16, 17
- Histidine metabolism: 16, 22
- Lysine biosynthesis: 15, 20
- Peptidoglycan biosynthesis: 14, 11
- Sulfur metabolism: 13, 15
- Fluorobenzoate degradation: 13, 7
- Aminobenzoate degradation: 12, 20
- beta-Alanine metabolism: 12, 21
- Geraniol degradation: 12, 13
- Chlorocyclohexane and chlorobenzene degradation: 12, 5
- Riboflavin metabolism: 12, 9
- Cyanoamino acid metabolism: 11, 18
- Biosynthesis of unsaturated fatty acids: 10, 21
- Lysine degradation: 10, 24
- Thiamine metabolism: 10, 9
- Chloroalkane and chloroalkene degradation: 9, 10
- Glycerolipid metabolism: 8, 13
- Phosphonate and phosphinate metabolism: 8, 11
- Xylene degradation: 8, 4
- Inositol phosphate metabolism: 7, 7
- D-Glutamine and D-glutamate metabolism: 7, 18
- Styrene degradation: 7, 10
- Selenocompound metabolism: 7, 9
- Streptomycin biosynthesis: 7, 8
- Taurine and hypotaurine metabolism: 6, 14
- Toluene degradation: 6, 4
- Galactose metabolism: 5, 4
- Pentose and glucuronate interconversions: 5, 8
- C5-Branched dibasic acid metabolism: 5, 10
- Synthesis and degradation of ketone bodies: 4, 11
- Caprolactam degradation: 4, 11
- Polyketide sugar unit biosynthesis: 4, 5
- Lipoic acid metabolism: 4, 2
- Ascorbate and aldarate metabolism: 3, 5
- Atrazine degradation: 3, 4
- Glucosinolate biosynthesis: 3, 3
- Isoquinoline alkaloid biosynthesis: 3, 6
- Butirosin and neomycin biosynthesis: 3, 3
- Ether lipid metabolism: 3, 3
- Arachidonic acid metabolism: 3, 6
- Nitrotoluene degradation: 3, 2
- Limonene and pinene degradation: 3, 8
- Biosynthesis of siderophore group nonribosomal peptides: 2, 2
- Tetracycline biosynthesis: 2, 6
- Biosynthesis of type II polyketide products: 2, 3
- Penicillin and cephalosporin biosynthesis: 2, 3
- Tropane, piperidine and pyridine alkaloid biosynthesis: 2, 5
- D-Alanine metabolism: 2, 4
- Naphthalene degradation: 2, 3
- Retinol metabolism: 2, 2
- Aflatoxin biosynthesis: 1, 5
- Novobiocin biosynthesis: 1, 5
- Polycyclic aromatic hydrocarbon degradation: 1, 2
- Benzoxazinoid biosynthesis: 1, 1
- Biosynthesis of vancomycin group antibiotics: 1, 1
- Linoleic acid metabolism: 1, 1
- Zeatin biosynthesis: 1, 1
- Phenylpropanoid biosynthesis: 1, 2
- Biosynthesis of ansamycins: 1, 1

Biomass reaction BIOMASS_REACTION: glycine + L-tyrosine zwitterion + L-aspartate(1-) + L-lysinium(1+) + L-threonine zwitterion + L-isoleucine zwitterion + L-leucine zwitterion + L-valine zwitterion + L-argininium(1+) + L-asparagine zwitterion + glutamate(1-) + L-glutamine zwitterion + L-proline + L-histidine zwitterion + L-alanine zwitterion + L-serine + L-cysteine zwitterion + L-methionine zwitterion + L-phenylalanine + L-tryptophan zwitterion + AMP + GMP(3-) + CMP + UMP(2-) + dAMP + dGMP(2-) + dCMP(2-) + dTMP + glycogen + ATP => ADP + phosphate + biomass